AGORA2 Staphylococcus epidermidis VCU127: Lysine metabolism
Organism: Staphylococcus epidermidis VCU127
13 reactions and 19 genes.

1. Lysine biosynthesis AAA pathway 2/AcetylCoA to Lysine (ACCOALYS2)
   N2-Acetyl-L-aminoadipyl-delta-phosphate + NADPH => N2-Acetyl-L-aminoadipate semialdehyde + NADP+ + phosphate  (cytosol)
   Genes: EQW00_RS07295 or SEVCU127_RS05800
   MetaNetX MNXR22677

2. N2-(D-1-carboxylethyl)-L-lysine:NADP+ oxidoreductase (L-lysine-forming) (CELYSOR)
   H2O + Lysopine + NADP+ <=> H+ + L-lysine + NADPH + Pyruvate  (cytosol)
   Genes: proC or SEVCU127_RS05290

3. lysine decarboxylase (LYSDC), EC 4.1.1.18
   H+ + L-lysine => 1,5-Diaminopentane + CO2  (cytosol)
   Genes: SEVCU127_RS09330
   MetaNetX MNXR3346

4. 4-hydroxy-tetrahydrodipicolinate synthase (4HTHDS)
   L-Aspartate 4-semialdehyde + Pyruvate <=> 4-hydroxy-tetrahydrodipicolinate + H2O + H+  (cytosol)
   Genes: 904343.3.1099.peg

5. 4-hydroxy-tetrahydrodipicolinate reductase (4HTHDR)
   4-hydroxy-tetrahydrodipicolinate + H+ + NADH <=> H2O + NAD+ + 2,3,4,5-Tetrahydrodipicolinate  (cytosol)
   Genes: 904343.3.1100.peg

6. L,L-diaminopimelate aminotransferase (irreversible) (26DAPLLATi)
   L-glutamate + H2O + H+ + 2,3,4,5-Tetrahydrodipicolinate => LL-2,6-Diaminoheptanedioate + 2-Oxoglutarate  (cytosol)
   Genes: 904343.3.1101.peg

7. diaminopimelate epimerase (DAPE), EC 5.1.1.7
   LL-2,6-Diaminoheptanedioate <=> meso-2,6-Diaminoheptanedioate  (cytosol)
   Genes: SEVCU127_RS05775 or cntK
   MetaNetX MNXR1432

8. diaminopimelate decarboxylase (DAPDC), EC 4.1.1.20
   meso-2,6-Diaminoheptanedioate + H+ => CO2 + L-lysine  (cytosol)
   Genes: 904343.3.109.peg or 904343.3.865_21.peg
   MetaNetX MNXR1430

9. Acetyl-L,L-diaminopimelate aminotransferase (ACEDIPIT), EC 2.6.1.-
   2-Oxoglutarate + N6-Acetyl-LL-2,6-diaminoheptanedioate <=> N Acetyl L 2 amino 6 oxopimelate + L-glutamate  (cytosol)
   Genes: 904343.3.1102.peg or 904343.3.1560.peg
   MetaNetX MNXR36038

10. D-2,6-Diaminohexanoic acid 5,6-aminomutase (DAHAM)
   D-lysine <=> 2,5-Diaminohexanoate  (cytosol)
   Genes: hemL or EQW00_RS04975

11. N-acetyl-L,L-diaminopimelate deacetylase irreversible (DAPDAi)
   H2O + N6-Acetyl-LL-2,6-diaminoheptanedioate => LL-2,6-Diaminoheptanedioate + Acetate  (cytosol)
   Genes: 904343.3.1103_18.peg

12. D-Lysine:2-oxocarboxylate aminotransferase (DLYSAT)
   2-Oxocarboxylate + D-lysine <=> 6-amino-2-oxohexanoic acid + D-Amino acid + H+  (cytosol)
   Genes: dat

13. rxn01421 (r0396)
   2-oxoadipate(2-) + NAD+ + Ammonium <=> 2-aminomuconate(2-) + H2O + H+ + NADH  (cytosol)
   Genes: WP_002438089.1